One subsystem of . (ModelSEED/MicrobiomeNotebooks), a genome-scale metabolic model of Hoylesella buccalis ATCC 35310: 14 reactions and 5 genes.
The model file names no subsystems; reactions are grouped by the subsystem or pathway that their identifiers have in BiGG, VMH, KEGG or MetaCyc, so a group may be only a fragment of its pathway.

1. 5-Amino-2-oxopentanoate:2-oxoglutarate aminotransferase, EC 2.6.1.9
   2-Oxoglutarate + L-histidinol-phosphate <=> L-Glutamate + imidazole acetol-phosphate  (cytosol)
   Genes: NPJBCH_06875

2. 5-Formiminotetrahydrofolate:L-glutamate N-formiminotransferase, EC 2.1.2.5
   L-Glutamate + 5-Formiminotetrahydrofolate <=> Tetrahydrofolate + N-Formimino-L-glutamate  (cytosol)
   Genes: NPJBCH_03635 or NPJBCH_03635

3. 4-imidazolone-5-propanoate amidohydrolase, EC 3.5.2.7
   H2O + H+ + 4-Imidazolone-5-propanoate => N-Formimino-L-glutamate  (cytosol)
   Genes: NPJBCH_03620

4. 4,5-Dihydro-4-oxo-5-imidazolepropanoate hydro-lyase, EC 4.2.1.49
   H+ + 4-Imidazolone-5-propanoate <=> H2O + Urocanate  (cytosol)
   Genes: NPJBCH_03630

5. 1-(5-phospho-D-ribosyl)-ATP:diphosphate phospho-alpha-D-ribosyl-transferase, EC 2.4.2.17
   ATP + PRPP => Phosphoribosyl-ATP + PPi + H+  (cytosol)

6. Phosphoribosyl-ATP pyrophosphohydrolase, EC 3.6.1.31
   H2O + Phosphoribosyl-ATP => PPi + 2 H+ + Phosphoribosyl-AMP  (cytosol)

7. 1-(5-phospho-D-ribosyl)-AMP 1,6-hydrolase, EC 3.5.4.19
   Phosphoribosyl-AMP + H2O => phosphoribosylformiminoaicar-phosphate  (cytosol)

8. N-(5'-Phospho-D-ribosylformimino)-5-amino-1- (5''-phospho-D-ribosyl)-4-imidazolecarboxamide ketol-isomerase, EC 5.3.1.16
   H+ + phosphoribosylformiminoaicar-phosphate => phosphoribulosylformimino-AICAR-phosphate  (cytosol)

9. Imidazole-glycerol-3-phosphate synthase, EC 2.4.2.-, 4.1.3.-, 4.3.2.10
   L-Glutamine + phosphoribulosylformimino-AICAR-phosphate => D-erythro-imidazol-glycerol-phosphate + L-Glutamate + 2 H+ + AICAR  (cytosol)

10. D-erythro-1-(Imidazol-4-yl)glycerol 3-phosphate hydro-lyase, EC 4.2.1.19
   D-erythro-imidazol-glycerol-phosphate => H2O + imidazole acetol-phosphate  (cytosol)

11. L-Histidinol-phosphate phosphohydrolase, EC 3.1.3.15
   H2O + L-histidinol-phosphate => L-Histidinol + Phosphate  (cytosol)

12. L-Histidinol:NAD+ oxidoreductase, EC 1.1.1.23
   NAD + L-Histidinol => L-Histidinal + NADH + H+  (cytosol)

13. L-Histidinal:NAD+ oxidoreductase, EC 1.1.1.23
   H2O + NAD + L-Histidinal => NADH + 2 H+ + L-Histidine  (cytosol)

14. L-histidine ammonia-lyase (urocanate-forming), EC 4.3.1.3
   L-Histidine => NH3 + Urocanate  (cytosol)
   Genes: NPJBCH_03625

Genes: NPJBCH_06875, NPJBCH_03625, NPJBCH_03620, NPJBCH_03630, NPJBCH_03635

Subsystem: Histidine metabolism